Reactions with no subsystem in Bacillus cereus BAG5X12 1
Subsystem of AGORA2 Bacillus cereus BAG5X12 1, a genome-scale metabolic model of Bacillus cereus BAG5X12 1, version 2.01. It holds 30 reactions and 73 genes.

1. ATP synthase (four protons for one ATP), EC 3.6.3.14
   ADP [cytosol] + 4 proton [extracellular space] + hydrogenphosphate [cytosol] -> ATP [cytosol] + Water [cytosol] + 3 proton [cytosol]
   Genes: IEG_RS24705 and IEG_RS24720 and unknown gene and (WP_000847211.1 or IEG_RS24700) and unknown gene and IEG_RS24715 and unknown gene and (IEG_RS00980 or IEG_RS19340 or IEG_RS08035 or IEG_RS24740) and IEG_RS24710

2. cytochrome oxidase bd (ubiquinol-8: 2 protons), EC 1.10.3.14
   2 proton [cytosol] + 0.5 O2 [cytosol] + Ubiquinol-8 [cytosol] -> Water [cytosol] + 2 proton [extracellular space] + Ubiquinone-8 [cytosol]
   Genes: 1053190.3.141.peg or 1053190.3.142_17.peg or 1053190.3.2984_19.peg or 1053190.3.2985_17.peg or 1053190.3.4822_17.peg or 1053190.3.4823_19.peg

3. menaquinol oxidase (7:2 protons), EC 1.10.3.12
   4 proton [cytosol] + Menaquinol 7 [cytosol] + 0.5 O2 [cytosol] -> Water [cytosol] + 4 proton [extracellular space] + Menaquinone 7 [cytosol]
   Genes: IEG_RS20780 and IEG_RS20775 and IEG_RS20765 and IEG_RS20770

4. Cytochrome-c reductase (menaquinol 7: 3 protons), EC 1.10.2.2
   2 Ferricytochrome c [cytosol] + proton [cytosol] + Menaquinol 7 [cytosol] <-> 2 Ferrocytochrome C [cytosol] + 3 proton [extracellular space] + Menaquinone 7 [cytosol]
   Genes: IEG_RS16645 and IEG_RS16640 and IEG_RS16635

5. cytochrome-c oxidase (2 protons), EC 1.9.3.1
   2 Ferrocytochrome C + 2 proton + 0.5 O2 -> 2 Ferricytochrome c + Water  (cytosol)
   Genes: IEG_RS05120 or IEG_RS05135 or IEG_RS05125 or IEG_RS05130

6. cytochrome-c oxidase (H+/e- = 2), EC 1.9.3.1
   2 Ferrocytochrome C [cytosol] + 6 proton [cytosol] + 0.5 O2 [cytosol] -> 2 Ferricytochrome c [cytosol] + Water [cytosol] + 4 proton [extracellular space]
   Genes: IEG_RS05120 and IEG_RS05135 and IEG_RS05125 and IEG_RS05130

7. FMNH2-dependent monooxygenase, EC 1.14.14.5
   Reduced FMN + Isethionic acid + O2 -> FMN + glycolaldehyde + Water + proton + Sulfite  (cytosol)
   Genes: WP_000422260.1 or IEG_RS10055

8. FMNH2-dependent monooxygenase (methanesulfonate), EC 1.14.14.34, 1.14.14.5, 1.14.14.
   Reduced FMN + methanesulfonate + O2 -> formaldehyde + FMN + Water + proton + Sulfite  (cytosol)
   Genes: WP_000422260.1 or IEG_RS10055

9. FMNH2-dependent monooxygenase (ethanesulfonate)
   ethanesulfonate + Reduced FMN + O2 -> Acetaldehyde + FMN + Water + proton + Sulfite  (cytosol)
   Genes: IEG_RS10055 or WP_000422260.1

10. FMNH2-dependent monooxygenase (butanesulfonate), EC 1.14.14.5
   butanesulfonate + Reduced FMN + O2 -> Butanal + FMN + Water + proton + Sulfite  (cytosol)
   Genes: WP_000422260.1 or IEG_RS10055

11. FMN-dependent monooxygenase (hexanesulfonate)
   Reduced FMN + hexanesulfonate + O2 -> FMN + Water + proton + hexanal + Sulfite  (cytosol)
   Genes: WP_000422260.1 or IEG_RS10055

12. FMNH2-dependent monooxygenase (sulfoacetate)
   Reduced FMN + O2 + sulfoacetate -> FMN + glyoxylate + Water + proton + Sulfite  (cytosol)
   Genes: IEG_RS10055 or WP_000422260.1

13. Fe2 NAD oxidoreductase
   2 Fe2+ + proton + Nicotinamide adenine dinucleotide <-> 2 Fe3+ + Nicotinamide adenine dinucleotide - reduced  (cytosol)
   Genes: IEG_RS14590 or IEG_RS23495

14. bio1
   0.0079397 10-Formyltetrahydrofolate + 0.0079397 2-Demethylmenaquinone 8 + 0.0079397 5-Methyltetrahydrofolate + 0.0079397 acyl carrier protein + 0.0018061 Peptidoglycan polymer (n subunits) + 0.0079397 Adenosylcobalamin + 0.0018061 Anteisoheptadecanoyllipoteichoic acid (n=24), linked, unsubstituted + 0.0018061 Anteisoheptadecanoyllipoteichoic acid (n=24), linked, N-acetyl-D-glucosamine + 0.0018061 Anteisoheptadecanoyllipoteichoic acid (n=24), linked, D-alanine substituted + 0.0018061 Anteisoheptadecanoyllipoteichoic acid (n=24), linked, glucose substituted + 0.26756 L-alanine + 0.0079397 S-Adenosyl-L-methionine + 0.1934 L-arginine + 0.14833 L-asparagine + 0.14833 L-aspartate + 41.2914 ATP + 0.0079397 calcium(2+) + 0.0079397 Chloride + 0.0085871 cardiolipin (tetraoctadecanoyl, n-C18:0) + 0.0085871 cardiolipin (14-methyl-hexadecanoyl, anteiso-C17) + 0.0085871 cardiolipin (15-methyl-hexadecanoyl, iso-C17) + 0.0079397 Coenzyme A + 0.0079397 Co2+ + 0.026124 CTP + 0.0079397 Cu2+ + 0.056954 L-cysteine + 0.017309 dATP + 0.0095683 dCTP + 0.0095683 dGTP + DNA replication + 0.017309 dTTP + 0.0079397 Flavin adenine dinucleotide oxidized + 0.0079397 Fe2+ + 0.0079397 Fe3+ + 0.261 L-glutamine + 0.261 L-glutamate + 0.40933 Glycine + 0.0018061 glycerol teichoic acid (n=45), linked, unsubstituted + 0.0018061 glycerol teichoic acid (n=45), linked, D-ala substituted + 0.0018061 glycerol teichoic acid (n=45), linked, glucose substituted + 0.0079397 Reduced glutathione + 0.042403 GTP + 41.257 proton + 0.081948 L-histidine + 0.0018061 Isoheptadecanoyllipoteichoic acid (n=24), linked, unsubstituted + 0.0018061 Isoheptadecanoyllipoteichoic acid (n=24), linked, N-acetyl-D-glucosamine + 0.0018061 Isoheptadecanoyllipoteichoic acid (n=24), linked, D-alanine substituted + 0.0018061 Isoheptadecanoyllipoteichoic acid (n=24), linked, glucose substituted + 0.27043 L-isoleucine + 0.0079397 potassium + 0.34746 L-leucine + 0.3237 L-lysine + 0.1135 L-methionine + 0.0079397 magnesium + 0.0079397 Mn2+ + 0.0079397 Menaquinone 8 + 0.0079397 Nicotinamide adenine dinucleotide + 0.0079397 Nicotinamide adenine dinucleotide phosphate + 0.0085871 phosphatidylethanolamine (dioctadecanoyl, n-C18:0) + 0.0085871 Phosphatidylethanolamine (14-methyl-hexadecanoyl, anteiso-C17) + 0.0085871 Phosphatidylethanolamine (15-methyl-hexadecanoyl, iso-C17) + 0.0085871 Phosphatidylglycerol (dioctadecanoyl, n-C18:0) + 0.0085871 Phosphatidylglycerol (14-methyl-hexadecanoyl, anteiso-C17) + 0.0085871 Phosphatidylglycerol (15-methyl-hexadecanoyl, iso-C17) + 0.17619 L-phenylalanine + 0.0079397 Protoheme + 0.16103 L-proline + Protein biosynthesis + 0.0079397 Putrescine + 0.0079397 Pyridoxal 5-phosphate + 0.0079397 Ubiquinone-8 + 0.0079397 Riboflavin + RNA transcription + 0.21675 L-serine + 0.0079397 Siroheme + 0.0079397 sulfate + 0.0079397 Spermidine + 0.0018061 Stearoyllipoteichoic acid (n=24), linked, unsubstituted + 0.0018061 Stearoyllipoteichoic acid (n=24), linked, N-acetyl-D-glucosamine + 0.0018061 Stearoyllipoteichoic acid (n=24), linked, D-alanine substituted + 0.0018061 Stearoyllipoteichoic acid (n=24), linked, glucose substituted + 0.0018061 minor teichoic acid (acetylgalactosamine glucose phosphate, n=30) + 0.001806 teichuronic acid (GlcA + GalNac, 45 repeating unit) + 0.0079397 5,6,7,8-Tetrahydrofolate + 0.0079397 Thiamine diphosphate + 0.18684 L-threonine + 0.054496 L-tryptophan + 0.11104 L-tyrosine + 0.0018061 Undecaprenyl diphosphate + 0.001806 UDP-D-glucuronate + 0.028225 UTP + 0.30772 L-valine + 0.0079397 Zinc -> 0.0072242 Peptidoglycan polymer (n-1 subunits) + 41.257 ADP + 0.0079397 apoprotein + Produced biomass + 0.0079397 Cobinamide + 0.0079397 5,6-Dimethylbenzimidazole + 45.354 Water + 41.2491 hydrogenphosphate + 0.1849 Diphosphate  (cytosol)

15. flavin reductase (NAD), EC 1.5.1.36, 1.5.1.41
   proton + Nicotinamide adenine dinucleotide - reduced + Riboflavin -> Nicotinamide adenine dinucleotide + Reduced riboflavin  (cytosol)
   Genes: IEG_RS03880

16. frdo, EC 1.18.1.2
   Reduced ferredoxin + Nicotinamide adenine dinucleotide phosphate -> Oxidized ferredoxin + proton + Nicotinamide adenine dinucleotide phosphate - reduced  (cytosol)
   Genes: WP_001070931.1 or WP_000829788.1

17. hydrogenase (ubiquinone-8: 2 protons), EC 1.12.99.6
   Hydrogen [cytosol] + 2 proton [cytosol] + Ubiquinone-8 [cytosol] -> 2 proton [extracellular space] + Ubiquinol-8 [cytosol]
   Genes: (WP_000381987.1 or IEG_RS00835 or WP_001286194.1 or IEG_RS14970 or IEG_RS24275 or WP_000448870.1) and unknown genes

18. NADH dehydrogenase (ubiquinone-8 ), EC 1.6.5.3
   proton + Nicotinamide adenine dinucleotide - reduced + Ubiquinone-8 -> Nicotinamide adenine dinucleotide + Ubiquinol-8  (cytosol)
   Genes: (WP_000950460.1 or WP_000682077.1 or IEG_RS22900 or IEG_RS17985 or IEG_RS22965 or IEG_RS23585 or WP_001110196.1 or WP_000856612.1 or WP_000215909.1) or IEG_RS08815

19. NADH dehydrogenase (ubiquinone-8 & 3.5 protons), EC 1.6.5.3
   4.5 proton [cytosol] + Nicotinamide adenine dinucleotide - reduced [cytosol] + Ubiquinone-8 [cytosol] -> 3.5 proton [extracellular space] + Nicotinamide adenine dinucleotide [cytosol] + Ubiquinol-8 [cytosol]
   Genes: (WP_001175530.1 or IEG_RS14520) or unknown genes and IEG_RS24675 and IEG_RS24655 and IEG_RS24645 and IEG_RS24680 and unknown gene and IEG_RS24650 and unknown gene and IEG_RS24630 and IEG_RS24625 and IEG_RS24640 and IEG_RS24660 and IEG_RS24635)

20. NADH dehydrogenase (demethylmenaquinone-8 & 2.8 protons), EC 1.6.5.3
   2-Demethylmenaquinone 8 [cytosol] + 3.8 proton [cytosol] + Nicotinamide adenine dinucleotide - reduced [cytosol] -> 2-Demethylmenaquinol 8 [cytosol] + 2.8 proton [extracellular space] + Nicotinamide adenine dinucleotide [cytosol]
   Genes: WP_001175530.1 or IEG_RS14520

21. NADH dehydrogenase (demethylmenaquinone-8 & 0 protons), EC 1.6.5.3
   2-Demethylmenaquinone 8 + proton + Nicotinamide adenine dinucleotide - reduced -> 2-Demethylmenaquinol 8 + Nicotinamide adenine dinucleotide  (cytosol)
   Genes: (WP_000856612.1 or WP_000215909.1 or WP_000950460.1 or WP_000682077.1 or IEG_RS22900 or IEG_RS22965 or IEG_RS17985 or WP_001110196.1 or IEG_RS23585) or IEG_RS08815

22. Nitrate reductase (Ubiquinol-8), EC 1.7.99.4
   2 proton [cytosol] + Nitrate [cytosol] + Ubiquinol-8 [cytosol] -> Water [cytosol] + 2 proton [extracellular space] + Nitrite [cytosol] + Ubiquinone-8 [cytosol]
   Genes: 1053190.3.2795_3.peg or 1053190.3.2796_4.peg or 1053190.3.2797_2.peg or 1053190.3.2798_1.peg

23. nitrite Reductase (NADH), EC 1.7.1.15
   5 proton + 3 Nicotinamide adenine dinucleotide - reduced + Nitrite -> 2 Water + 3 Nicotinamide adenine dinucleotide + Ammonium  (cytosol)
   Genes: 1053190.3.2781_49.peg or 1053190.3.2782_52.peg

24. Nitrite reductase (NADP), EC 1.7.1.4
   5 proton + 3 Nicotinamide adenine dinucleotide phosphate - reduced + Nitrite -> 2 Water + 3 Nicotinamide adenine dinucleotide phosphate + Ammonium  (cytosol)
   Genes: 1053190.3.2781_49.peg or 1053190.3.2782_52.peg

25. sn-glycerol 3-phosphate:quinone oxidoreductase
   Glycerol 3-phosphate + Chinone <-> Dihydroxyacetone phosphate + Hydroquinone  (cytosol)
   Genes: WP_000672831.1

26. Cytochrome oxidase, proton pump (Menaquinol), EC 1.10.3.12
   4 proton [cytosol] + Menaquinol 8 [cytosol] + 0.5 O2 [cytosol] -> Water [cytosol] + 4 proton [extracellular space] + Menaquinone 8 [cytosol]
   Genes: 1053190.3.995_5.peg or 1053190.3.996_6.peg or 1053190.3.997_7.peg or 1053190.3.998_8.peg

27. NADH dehydrogenase (menaquinone-8 & 0 protons), EC 1.6.5.3
   proton + Menaquinone 8 + Nicotinamide adenine dinucleotide - reduced -> Menaquinol 8 + Nicotinamide adenine dinucleotide  (cytosol)
   Genes: (WP_000215909.1 or WP_000856612.1 or IEG_RS17985 or IEG_RS22965 or IEG_RS23585 or WP_001110196.1 or WP_000682077.1 or WP_000950460.1 or IEG_RS22900) or IEG_RS08815

28. cytochrome oxidase bd (menaquinol-8: 2 protons), EC 1.10.3.12
   2 proton [cytosol] + Menaquinol 8 [cytosol] + 0.5 O2 [cytosol] -> Water [cytosol] + 2 proton [extracellular space] + Menaquinone 8 [cytosol]
   Genes: 1053190.3.141.peg or 1053190.3.142_17.peg or 1053190.3.2984_19.peg or 1053190.3.2985_17.peg or 1053190.3.4822_17.peg or 1053190.3.4823_19.peg

29. NADH dehydrogenase (menaquinone-8 & 2 protons), EC 1.6.5.3
   3 proton [cytosol] + Menaquinone 8 [cytosol] + Nicotinamide adenine dinucleotide - reduced [cytosol] -> 2 proton [extracellular space] + Menaquinol 8 [cytosol] + Nicotinamide adenine dinucleotide [cytosol]
   Genes: IEG_RS14520 or WP_001175530.1

30. Nitrate reductase (Menaquinol-8), EC 1.7.99.4
   2 proton [cytosol] + Menaquinol 8 [cytosol] + Nitrate [cytosol] -> Water [cytosol] + 2 proton [extracellular space] + Menaquinone 8 [cytosol] + Nitrite [cytosol]
   Genes: 1053190.3.2795_3.peg or 1053190.3.2796_4.peg or 1053190.3.2797_2.peg or 1053190.3.2798_1.peg

Genes: IEG_RS24705, IEG_RS24720, WP_000847211.1, IEG_RS24700, IEG_RS24715, IEG_RS00980, IEG_RS19340, IEG_RS08035, IEG_RS24740, IEG_RS24710, IEG_RS05120, IEG_RS05135, IEG_RS05125, IEG_RS05130, IEG_RS16645, IEG_RS16640, IEG_RS16635, 1053190.3.995_5.peg, 1053190.3.996_6.peg, 1053190.3.997_7.peg, 1053190.3.998_8.peg, 1053190.3.141.peg, 1053190.3.142_17.peg, 1053190.3.2984_19.peg, 1053190.3.2985_17.peg, 1053190.3.4822_17.peg, 1053190.3.4823_19.peg, IEG_RS20780, IEG_RS20775, IEG_RS20765, IEG_RS20770, WP_000422260.1, IEG_RS10055, IEG_RS14590, IEG_RS23495, IEG_RS03880, WP_001070931.1, WP_000829788.1, WP_000381987.1, IEG_RS00835, WP_001286194.1, IEG_RS14970, IEG_RS24275, WP_000448870.1, WP_000215909.1, WP_000856612.1, IEG_RS17985, IEG_RS22965, IEG_RS23585, WP_001110196.1, WP_000682077.1, WP_000950460.1, IEG_RS22900, IEG_RS08815, WP_001175530.1, IEG_RS14520, IEG_RS24675, IEG_RS24655, IEG_RS24645, IEG_RS24680, IEG_RS24650, IEG_RS24630, IEG_RS24625, IEG_RS24640, IEG_RS24660, IEG_RS24635, 1053190.3.2795_3.peg, 1053190.3.2796_4.peg, 1053190.3.2797_2.peg, 1053190.3.2798_1.peg, 1053190.3.2781_49.peg, 1053190.3.2782_52.peg, WP_000672831.1